Brevibacterium_linens_Metacyc (JunGeng/Microbiota-D3), a genome-scale metabolic model of Brevibacterium linens: subsystems with one or two reactions (part 6 of 6)

phycourobilin biosynthesis
1. heme oxygenase (RXN-17523), EC 1.14.15.20
   3 oxygen + ferroheme b + 8 H+ + 6 Reduced-ferredoxins → (Z,Z)-biliverdin-IX alpha + carbon monoxide + Fe2+ + 6 Oxidized-ferredoxins + 3 H2O  (system)
   Genes: WP_082819574.1

phycoerythrobilin biosynthesis II
1. heme oxygenase (RXN-17523), EC 1.14.15.20
   3 oxygen + ferroheme b + 8 H+ + 6 Reduced-ferredoxins → (Z,Z)-biliverdin-IX alpha + carbon monoxide + Fe2+ + 6 Oxidized-ferredoxins + 3 H2O  (system)
   Genes: WP_082819574.1

phycocyanobilin biosynthesis
1. heme oxygenase (RXN-17523), EC 1.14.15.20
   3 oxygen + ferroheme b + 8 H+ + 6 Reduced-ferredoxins → (Z,Z)-biliverdin-IX alpha + carbon monoxide + Fe2+ + 6 Oxidized-ferredoxins + 3 H2O  (system)
   Genes: WP_082819574.1

phycoviolobilin biosynthesis
1. heme oxygenase (RXN-17523), EC 1.14.15.20
   3 oxygen + ferroheme b + 8 H+ + 6 Reduced-ferredoxins → (Z,Z)-biliverdin-IX alpha + carbon monoxide + Fe2+ + 6 Oxidized-ferredoxins + 3 H2O  (system)
   Genes: WP_082819574.1

phytochromobilin biosynthesis
1. heme oxygenase (RXN-17523), EC 1.14.15.20
   3 oxygen + ferroheme b + 8 H+ + 6 Reduced-ferredoxins → (Z,Z)-biliverdin-IX alpha + carbon monoxide + Fe2+ + 6 Oxidized-ferredoxins + 3 H2O  (system)
   Genes: WP_082819574.1

sucrose degradation V (sucrose alpha-glucosidase)
1. triose phosphate isomerase;D-glyceraldehyde-3-phosphate aldose-ketose-isomerase;triosephosphate isomerase;triose-phosphate isomerase (TRIOSEPISOMERIZATION-RXN), EC 5.3.1.1
   D-glyceraldehyde 3-phosphate ⇌ glycerone phosphate  (system)
   Genes: WP_062861698.1 or WP_062861699.1

Methanobacterium thermoautotrophicum biosynthetic metabolism
1. pyruvate carboxylase (PYRUVATE-CARBOXYLASE-RXN), EC 6.4.1.1
   ATP + hydrogencarbonate + pyruvate → ADP + oxaloacetate + H+ + phosphate  (system)
   Genes: WP_039207685.1

trehalose biosynthesis I
1. trehalose-6-phosphate phosphatase (TREHALOSEPHOSPHA-RXN), EC 3.1.3.12
   alpha,alpha-trehalose 6-phosphate + H2O → phosphate + alpha,alpha-trehalose  (system)
   Genes: WP_156483929.1

trehalose biosynthesis III
1. trehalose-6-phosphate phosphatase (TREHALOSEPHOSPHA-RXN), EC 3.1.3.12
   alpha,alpha-trehalose 6-phosphate + H2O → phosphate + alpha,alpha-trehalose  (system)
   Genes: WP_156483929.1

hydroxymethylpyrimidine salvage
1. HMP kinase;4-amino-2-methyl-5-hydroxymethylpyrimidine kinase;hydroxymethylpyrimidine (HMP) kinase (OHMETPYRKIN-RXN), EC 2.7.1.49
   ATP + 4-amino-2-methyl-5-pyrimidinemethanol → ADP + 4-amino-2-methyl-5-(phosphooxymethyl)pyrimidine + H+  (system)
   Genes: WP_082819416.1 or WP_082819417.1
2. 4-amino-2-methyl-5-phosphomethylpyrimidine kinase;HMP-P kinase;4-amino-2-methyl-5-hydroxymethylpyrimidine phosphate kinase;hydroxymethylpyrimidine phosphate (HMP-P) kinase (PYRIMSYN3-RXN), EC 2.7.4.7
   4-amino-2-methyl-5-(phosphooxymethyl)pyrimidine + ATP → ADP + 4-amino-2-methyl-5-(diphosphooxymethyl)pyrimidine  (system)
   Genes: WP_082819416.1 or WP_082819417.1

4-amino-2-methyl-5-diphosphomethylpyrimidine biosynthesis
1. phosphomethylpyrimidine synthase (PYRIMSYN1-RXN), EC 4.1.99.17
   5-amino-1-(5-phospho-beta-D-ribosyl)imidazole + S-Adenosyl-L-methionine → 4-amino-2-methyl-5-(phosphooxymethyl)pyrimidine + carbon monoxide + 5'-deoxyadenosine + formate + L-methionine + 3 H+  (system)
   Genes: WP_062860713.1
2. 4-amino-2-methyl-5-phosphomethylpyrimidine kinase;HMP-P kinase;4-amino-2-methyl-5-hydroxymethylpyrimidine phosphate kinase;hydroxymethylpyrimidine phosphate (HMP-P) kinase (PYRIMSYN3-RXN), EC 2.7.4.7
   4-amino-2-methyl-5-(phosphooxymethyl)pyrimidine + ATP → ADP + 4-amino-2-methyl-5-(diphosphooxymethyl)pyrimidine  (system)
   Genes: WP_082819416.1 or WP_082819417.1

trans-3-hydroxy-L-proline degradation
1. trans-3-hydroxy-L-proline dehydratase (TRANS-L-3-HYDROXYPROLINE-DEHYDRATASE-RXN), EC 4.2.1.77
   trans-3-hydroxy-L-proline → 1-pyrroline-2-carboxylate + H+ + H2O  (system)
   Genes: WP_156483952.1

heptaprenyl diphosphate biosynthesis
1. heptaprenyl diphosphate synthase (TRANS-HEXAPRENYLTRANSTRANSFERASE-RXN), EC 2.5.1.30
   4 isopentenyl diphosphate + (2E,6E)-farnesyl diphosphate → all-trans-heptaprenyl diphosphate + 4 diphosphate  (system)
   Genes: WP_152609560.1

PRPP biosynthesis
1. ribose-phosphate pyrophosphokinase;ribose-phosphate diphosphokinase (PRPPSYN-RXN), EC 2.7.6.1
   ATP + ribose-5-phosphate ⇌ AMP + H+ + 5-phospho-alpha-D-ribose 1-diphosphate  (system)
   Genes: CXR29_RS05690 [WP_025777652.1]

iso-bile acids biosynthesis I
1. 3-oxo-lithocholate 3beta-dehydrogenase (RXN-17409), EC 1.1.1.391
   3-dehydrolithocholate + NADH + H+ → isolithocholate + NAD+  (system)
   Genes: WP_062861368.1
2. 3-oxo-deoxycholate 3beta-dehydrogenase (RXN-17397), EC 1.1.1.391
   3-dehydrodeoxycholate + NADH + H+ → isodeoxycholate + NAD+  (system)
   Genes: WP_062861368.1

L-threonine biosynthesis
1. threonine synthase (THRESYN-RXN), EC 4.2.3.1
   O-phospho-L-homoserine + H2O → phosphate + L-threonine  (system)
   Genes: WP_062242171.1

aminopropanol phosphate biosynthesis II
1. threonine dehydrogenase;L-threonine dehydrogenase (THREODEHYD-RXN), EC 1.1.1.103
   NAD+ + L-threonine → L-2-amino-3-oxobutanoate + NADH + H+  (system)
   Genes: WP_039211556.1

L-threonine degradation II
1. threonine dehydrogenase;L-threonine dehydrogenase (THREODEHYD-RXN), EC 1.1.1.103
   NAD+ + L-threonine → L-2-amino-3-oxobutanoate + NADH + H+  (system)
   Genes: WP_039211556.1

L-threonine degradation V
1. L-threonine ammonia-lyase;threonine deaminase;threonine dehydratase;L-threonine deaminase (THREDEHYD-RXN), EC 4.3.1.19
   L-threonine → 2-oxobutanoate + ammonium  (system)
   Genes: WP_062860503.1 or WP_098731816.1

propanoyl CoA degradation I
1. propionyl-CoA carboxylase;propionyl CoA carboxylase (PROPIONYL-COA-CARBOXY-RXN), EC 6.4.1.3
   ATP + hydrogencarbonate + propanoyl-CoA ⇌ ADP + (S)-methylmalonyl-CoA + H+ + phosphate  (system)
   Genes: WP_062861217.1

thiosulfate disproportionation IV (rhodanese)
1. thiosulfate sulfurtransferase;thiosulfate-sulfurtransferase;thiosulfite-cleaving enzyme (THIOSULFATE-SULFURTRANSFERASE-RXN), EC 2.8.1.1
   hydrogen cyanide + thiosulfate → thiocyanate + 2 H+ + sulfite  (system)
   Genes: WP_062862102.1

validamycin biosynthesis
1. validamycin A dioxygenase (RXN-17381), EC 1.14.11.52
   2-oxoglutarate + oxygen + validamycin A → CO2 + validamycin B + succinate  (system)
   Genes: WP_062861144.1

2-methylcitrate cycle II
1. propionyl-CoA synthetase;propanoate:CoA ligase (AMP-forming);propionate-CoA ligase (PROPIONATE--COA-LIGASE-RXN), EC 6.2.1.17
   ATP + CoA + propanoate → AMP + diphosphate + propanoyl-CoA  (system)
   Genes: WP_062861012.1 or WP_062861198.1 or WP_062862990.1
2. 2-methylisocitrate lyase;2-methylcitrate lyase (METHYLISOCITRATE-LYASE-RXN), EC 4.1.3.30
   (2R,3S)-2-methylisocitrate ⇌ pyruvate + succinate  (system)
   Genes: WP_039206498.1

2-methylcitrate cycle I
1. propionyl-CoA synthetase;propanoate:CoA ligase (AMP-forming);propionate-CoA ligase (PROPIONATE--COA-LIGASE-RXN), EC 6.2.1.17
   ATP + CoA + propanoate → AMP + diphosphate + propanoyl-CoA  (system)
   Genes: WP_062861012.1 or WP_062861198.1 or WP_062862990.1
2. 2-methylisocitrate lyase;2-methylcitrate lyase (METHYLISOCITRATE-LYASE-RXN), EC 4.1.3.30
   (2R,3S)-2-methylisocitrate ⇌ pyruvate + succinate  (system)
   Genes: WP_039206498.1

L-ornithine degradation II (Stickland reaction)
1. proline racemase (PROLINE-RACEMASE-RXN), EC 5.1.1.4
   L-proline ⇌ D-proline  (system)
   Genes: WP_062862489.1 or WP_082819277.1
2. ornithine aminotransferase;ornithine delta-transaminase;ornithine delta-aminotransferase;ornithine-delta-aminotransferase (ORNITHINE-GLU-AMINOTRANSFERASE-RXN), EC 2.6.1.13
   2-oxoglutarate + L-ornithine ⇌ L-glutamate + L-glutamate-5-semialdehyde  (system)
   Genes: WP_062861870.1

procollagen hydroxylation and glycosylation
1. prolyl 3-hydroxylase (PROCOLLAGEN-PROLINE-3-DIOXYGENASE-RXN), EC 1.14.11.7
   2-oxoglutarate + oxygen + Procollagen L-proline → CO2 + Procollagen trans-3-hydroxy-L-proline + succinate  (system)
   Genes: WP_039211675.1

thiamine diphosphate biosynthesis IV (eukaryotes)
1. TMP diphosphorylase;thiamine-phosphate diphosphorylase;thiamine monophosphate pyrophosphorylase;thiamine phosphate synthase (THI-P-SYN-RXN), EC 2.5.1.3
   4-amino-2-methyl-5-(diphosphooxymethyl)pyrimidine + H+ + 4-methyl-5-(2-phosphooxyethyl)thiazole → diphosphate + thiamine phosphate  (system)
   Genes: WP_082819417.1 or WP_156483859.1

thiamine salvage I
1. thiamine-monophosphate kinase;thiamine monophosphate kinase (THI-P-KIN-RXN), EC 2.7.4.16
   ATP + thiamine phosphate → ADP + thiamine diphosphate  (system)
   Genes: WP_062861981.1

thiamine diphosphate biosynthesis I (E. coli)
1. thiamine-monophosphate kinase;thiamine monophosphate kinase (THI-P-KIN-RXN), EC 2.7.4.16
   ATP + thiamine phosphate → ADP + thiamine diphosphate  (system)
   Genes: WP_062861981.1

L-phenylalanine biosynthesis III (cytosolic, plants)
1. prephenate dehydratase (PREPHENATEDEHYDRAT-RXN), EC 4.2.1.51
   prephenate + H+ ⇌ CO2 + 3-phenyl-2-oxopropanoate + H2O  (system)
   Genes: WP_062862599.1

tetrapyrrole biosynthesis II (from glycine)
1. porphobilinogen synthase (PORPHOBILSYNTH-RXN), EC 4.2.1.24
   2 5-aminolevulinate → porphobilinogen + H+ + 2 H2O  (system)
   Genes: WP_062861270.1
2. porphobilinogen deaminase;hydroxymethylbilane synthase (OHMETHYLBILANESYN-RXN), EC 2.5.1.61
   4 porphobilinogen + H2O → 4 ammonium + preuroporphyrinogen  (system)
   Genes: WP_062861269.1

pyridoxal 5'-phosphate salvage I
1. pyridoxine 5'-phosphate oxidase II;pyridoxine-5'-phosphate oxidase (PNPOXI-RXN), EC 1.4.3.5
   oxygen + pyridoxine 5'-phosphate → hydrogen peroxide + pyridoxal 5'-phosphate  (system)
   Genes: WP_039208536.1
2. pyridoxamine 5'-phosphate oxidase;pyridoxine-5'-phosphate oxidase;pyridoxiamine 5'- phosphate oxidase (PMPOXI-RXN), EC 1.4.3.5
   oxygen + pyridoxamine 5'-phosphate + H2O → ammonium + hydrogen peroxide + pyridoxal 5'-phosphate  (system)
   Genes: WP_039208536.1

chitin biosynthesis
1. phosphoglucomutase;alpha-phosphoglucomutase (PHOSPHOGLUCMUT-RXN), EC 5.4.2.2
   alpha-D-glucopyranose 1-phosphate ⇌ D-glucose-6-phosphate  (system)
   Genes: WP_062860725.1 or WP_062862087.1

starch biosynthesis
1. phosphoglucomutase;alpha-phosphoglucomutase (PHOSPHOGLUCMUT-RXN), EC 5.4.2.2
   alpha-D-glucopyranose 1-phosphate ⇌ D-glucose-6-phosphate  (system)
   Genes: WP_062860725.1 or WP_062862087.1

glycogen degradation II
1. phosphoglucomutase;alpha-phosphoglucomutase (PHOSPHOGLUCMUT-RXN), EC 5.4.2.2
   alpha-D-glucopyranose 1-phosphate ⇌ D-glucose-6-phosphate  (system)
   Genes: WP_062860725.1 or WP_062862087.1

sucrose degradation IV (sucrose phosphorylase)
1. phosphoglucomutase;alpha-phosphoglucomutase (PHOSPHOGLUCMUT-RXN), EC 5.4.2.2
   alpha-D-glucopyranose 1-phosphate ⇌ D-glucose-6-phosphate  (system)
   Genes: WP_062860725.1 or WP_062862087.1

streptomycin biosynthesis
1. phosphoglucomutase;alpha-phosphoglucomutase (PHOSPHOGLUCMUT-RXN), EC 5.4.2.2
   alpha-D-glucopyranose 1-phosphate ⇌ D-glucose-6-phosphate  (system)
   Genes: WP_062860725.1 or WP_062862087.1

starch degradation III
1. phosphoglucomutase;alpha-phosphoglucomutase (PHOSPHOGLUCMUT-RXN), EC 5.4.2.2
   alpha-D-glucopyranose 1-phosphate ⇌ D-glucose-6-phosphate  (system)
   Genes: WP_062860725.1 or WP_062862087.1

starch degradation V
1. phosphoglucomutase;alpha-phosphoglucomutase (PHOSPHOGLUCMUT-RXN), EC 5.4.2.2
   alpha-D-glucopyranose 1-phosphate ⇌ D-glucose-6-phosphate  (system)
   Genes: WP_062860725.1 or WP_062862087.1

glycogen biosynthesis I (from ADP-D-Glucose)
1. phosphoglucomutase;alpha-phosphoglucomutase (PHOSPHOGLUCMUT-RXN), EC 5.4.2.2
   alpha-D-glucopyranose 1-phosphate ⇌ D-glucose-6-phosphate  (system)
   Genes: WP_062860725.1 or WP_062862087.1

nicotine degradation II (pyrrolidine pathway)
1. NADP+-dependent succinate-semialdehyde dehydrogenase;succinate semialdehyde dehydrogenase;succinate-semialdehyde dehydrogenase (NADP+) (SUCCSEMIALDDEHYDROG-RXN), EC 1.2.1.79
   NADP+ + succinate semialdehyde + H2O → NADPH + 2 H+ + succinate  (system)
   Genes: WP_062860426.1 or WP_062860474.1 or WP_062862305.1 or WP_062862363.1

L-arginine degradation II (AST pathway)
1. succinylornithine transaminase (SUCCORNTRANSAM-RXN), EC 2.6.1.81
   2-oxoglutarate + N2-succinyl-L-ornithine ⇌ N2-succinyl-L-glutamate 5-semialdehyde + L-glutamate  (system)
   Genes: WP_062861870.1

N-methylpyrrolidone degradation
1. succinate semialdehyde dehydrogenase, NAD+-dependent;succinate-semialdehyde dehydrogenase (NAD+) (SUCCINATE-SEMIALDEHYDE-DEHYDROGENASE-RXN), EC 1.2.1.24
   NAD+ + succinate semialdehyde + H2O → NADH + 2 H+ + succinate  (system)
   Genes: WP_062860372.1

4-aminobutanoate degradation IV
1. succinate semialdehyde dehydrogenase, NAD+-dependent;succinate-semialdehyde dehydrogenase (NAD+) (SUCCINATE-SEMIALDEHYDE-DEHYDROGENASE-RXN), EC 1.2.1.24
   NAD+ + succinate semialdehyde + H2O → NADH + 2 H+ + succinate  (system)
   Genes: WP_062860372.1

cardiolipin biosynthesis II
1. CDP-diacylglycerol glycerol-3-phosphate 3-phosphatidyltransferase;phosphatidylglycerophosphate synthase;CDP-diacylglycerol--glycerol-3-phosphate 3-phosphatidyltransferase;phosphatidylglycerolphosphate synthase (PHOSPHAGLYPSYN-RXN), EC 2.7.8.5
   CDP-DAG + sn-glycerol 3-phosphate → CMP + 1-(3-sn-phosphatidyl)-sn-glycerol 3-phosphate + H+  (system)
   Genes: WP_062861934.1

cardiolipin biosynthesis III
1. CDP-diacylglycerol glycerol-3-phosphate 3-phosphatidyltransferase;phosphatidylglycerophosphate synthase;CDP-diacylglycerol--glycerol-3-phosphate 3-phosphatidyltransferase;phosphatidylglycerolphosphate synthase (PHOSPHAGLYPSYN-RXN), EC 2.7.8.5
   CDP-DAG + sn-glycerol 3-phosphate → CMP + 1-(3-sn-phosphatidyl)-sn-glycerol 3-phosphate + H+  (system)
   Genes: WP_062861934.1

phosphatidylglycerol biosynthesis I (plastidic)
1. CDP-diacylglycerol glycerol-3-phosphate 3-phosphatidyltransferase;phosphatidylglycerophosphate synthase;CDP-diacylglycerol--glycerol-3-phosphate 3-phosphatidyltransferase;phosphatidylglycerolphosphate synthase (PHOSPHAGLYPSYN-RXN), EC 2.7.8.5
   CDP-DAG + sn-glycerol 3-phosphate → CMP + 1-(3-sn-phosphatidyl)-sn-glycerol 3-phosphate + H+  (system)
   Genes: WP_062861934.1

phosphatidylglycerol biosynthesis II (non-plastidic)
1. CDP-diacylglycerol glycerol-3-phosphate 3-phosphatidyltransferase;phosphatidylglycerophosphate synthase;CDP-diacylglycerol--glycerol-3-phosphate 3-phosphatidyltransferase;phosphatidylglycerolphosphate synthase (PHOSPHAGLYPSYN-RXN), EC 2.7.8.5
   CDP-DAG + sn-glycerol 3-phosphate → CMP + 1-(3-sn-phosphatidyl)-sn-glycerol 3-phosphate + H+  (system)
   Genes: WP_062861934.1

pyruvate fermentation to acetate VI
1. succinyl-CoA synthetase (ADP-forming);succinate-CoA ligase;Succinyl-CoA ligase;succinyl-CoA ligase (SUCCCOASYN-RXN), EC 6.2.1.5
   ATP + CoA + succinate ⇌ ADP + phosphate + succinyl-CoA  (system)
   Genes: WP_039209737.1 or WP_062862054.1

beta-(1,4)-mannan degradation
1. phosphomannomutase;phosphomannose mutase (PHOSMANMUT-RXN), EC 5.4.2.8
   alpha-D-mannose 1-phosphate ⇌ D-mannose-6-phosphate  (system)
   Genes: WP_082819318.1
2. phosphomannose isomerase;mannose-6-phosphate isomerase (MANNPISOM-RXN), EC 5.3.1.8
   D-mannose-6-phosphate ⇌ beta-D-fructofuranose 6-phosphate  (system)
   Genes: WP_062861415.1

beta-1,4-D-mannosyl-N-acetyl-D-glucosamine degradation
1. phosphomannomutase;phosphomannose mutase (PHOSMANMUT-RXN), EC 5.4.2.8
   alpha-D-mannose 1-phosphate ⇌ D-mannose-6-phosphate  (system)
   Genes: WP_082819318.1
2. phosphomannose isomerase;mannose-6-phosphate isomerase (MANNPISOM-RXN), EC 5.3.1.8
   D-mannose-6-phosphate ⇌ beta-D-fructofuranose 6-phosphate  (system)
   Genes: WP_062861415.1

phenol degradation I (aerobic)
1. phenol,NADPH:oxygen oxidoreductase (2-hydroxylating) (PHENOL-2-MONOOXYGENASE-RXN), EC 1.14.13.7
   NADPH + oxygen + phenol + H+ → catechol + NADP+ + H2O  (system)
   Genes: WP_062861115.1

styrene degradation
1. phenylacetaldehyde dehydrogenase (PHENDEHYD-RXN), EC 1.2.1.39
   NAD+ + phenylacetaldehyde + H2O ⇌ NADH + phenylacetate + 2 H+  (system)
   Genes: WP_062861864.1

phenylethylamine degradation II
1. phenylacetaldehyde dehydrogenase (PHENDEHYD-RXN), EC 1.2.1.39
   NAD+ + phenylacetaldehyde + H2O ⇌ NADH + phenylacetate + 2 H+  (system)
   Genes: WP_062861864.1

L-phenylalanine degradation II (anaerobic)
1. phenylacetaldehyde dehydrogenase (PHENDEHYD-RXN), EC 1.2.1.39
   NAD+ + phenylacetaldehyde + H2O ⇌ NADH + phenylacetate + 2 H+  (system)
   Genes: WP_062861864.1

(S,S)-butanediol degradation
1. [(S,S)-2,3-butanediol-forming]-(S)-acetoin reductase;[(S)-acetoin forming]-(S,S)-2,3-butanediol dehydrogenase;(S)-acetoin reductase [(S,S)-2,3-butanediol forming];(S,S)-butanediol dehydrogenase (SS-BUTANEDIOL-DEHYDROGENASE-RXN), EC 1.1.1.76
   (S,S)-2,3-butanediol + NAD+ ⇌ (S)-acetoin + NADH + H+  (system)
   Genes: WP_062860695.1 or WP_062860696.1 or WP_062862304.1

(S,S)-butanediol biosynthesis
1. [(S,S)-2,3-butanediol-forming]-(S)-acetoin reductase;[(S)-acetoin forming]-(S,S)-2,3-butanediol dehydrogenase;(S)-acetoin reductase [(S,S)-2,3-butanediol forming];(S,S)-butanediol dehydrogenase (SS-BUTANEDIOL-DEHYDROGENASE-RXN), EC 1.1.1.76
   (S,S)-2,3-butanediol + NAD+ ⇌ (S)-acetoin + NADH + H+  (system)
   Genes: WP_062860695.1 or WP_062860696.1 or WP_062862304.1

L-cysteine biosynthesis IX (Trichomonas vaginalis)
1. D-3-phosphoglycerate dehydrogenase (PGLYCDEHYDROG-RXN), EC 1.1.1.95
   3-phospho-D-glycerate + NAD+ ⇌ 3-phosphooxypyruvate + NADH + H+  (system)
   Genes: WP_062860560.1 or WP_062862003.1

superpathway of coenzyme A biosynthesis III (mammals)
1. pantothenate kinase (PANTOTHENATE-KIN-RXN), EC 2.7.1.33
   ATP + (R)-pantothenate → (R)-4'-phosphopantothenate + ADP + H+  (system)
   Genes: WP_025779539.1

phosphopantothenate biosynthesis II
1. pantothenate kinase (PANTOTHENATE-KIN-RXN), EC 2.7.1.33
   ATP + (R)-pantothenate → (R)-4'-phosphopantothenate + ADP + H+  (system)
   Genes: WP_025779539.1

4-aminobenzoate biosynthesis
1. 4-amino-4-deoxychorismate synthase;aminodeoxychorismate synthase (PABASYN-RXN), EC 2.6.1.85
   chorismate + L-glutamine ⇌ 4-amino-4-deoxychorismate + L-glutamate  (system)
   Genes: WP_064485796.1

lyngbyatoxin biosynthesis
1. lyngbyatoxin A monooxygenase (RXN-17006)
   lyngbyatoxin A + NADPH + oxygen + H+ → lyngbyatoxin C + NADP+ + H2O  (system)
   Genes: WP_062860849.1
2. lyngbyatoxin A monooxygenase (RXN-17005)
   lyngbyatoxin A + NADPH + oxygen + H+ → lyngbyatoxin B + NADP+ + H2O  (system)
   Genes: WP_062860849.1

L-cysteine biosynthesis VII (from S-sulfo-L-cysteine)
1. serine acetyltransferase;serine O-acetyltransferase (SERINE-O-ACETTRAN-RXN), EC 2.3.1.30
   acetyl-CoA + L-serine → O-acetyl-L-serine + CoA  (system)
   Genes: WP_082819396.1

D-cycloserine biosynthesis
1. serine acetyltransferase;serine O-acetyltransferase (SERINE-O-ACETTRAN-RXN), EC 2.3.1.30
   acetyl-CoA + L-serine → O-acetyl-L-serine + CoA  (system)
   Genes: WP_082819396.1

seleno-amino acid biosynthesis (plants)
1. serine acetyltransferase;serine O-acetyltransferase (SERINE-O-ACETTRAN-RXN), EC 2.3.1.30
   acetyl-CoA + L-serine → O-acetyl-L-serine + CoA  (system)
   Genes: WP_082819396.1

L-arginine degradation VI (arginase 2 pathway)
1. ornithine aminotransferase;ornithine delta-transaminase;ornithine delta-aminotransferase;ornithine-delta-aminotransferase (ORNITHINE-GLU-AMINOTRANSFERASE-RXN), EC 2.6.1.13
   2-oxoglutarate + L-ornithine ⇌ L-glutamate + L-glutamate-5-semialdehyde  (system)
   Genes: WP_062861870.1

L-proline biosynthesis II (from arginine)
1. ornithine aminotransferase;ornithine delta-transaminase;ornithine delta-aminotransferase;ornithine-delta-aminotransferase (ORNITHINE-GLU-AMINOTRANSFERASE-RXN), EC 2.6.1.13
   2-oxoglutarate + L-ornithine ⇌ L-glutamate + L-glutamate-5-semialdehyde  (system)
   Genes: WP_062861870.1
2. L-ornithine carbamoyltransferase;ornithine carbamoyltransferase, catabolic (ORNCARBAMTRANSFER-RXN), EC 2.1.3.3
   carbamoyl phosphate + L-ornithine ⇌ L-citrulline + H+ + phosphate  (system)
   Genes: WP_062861869.1

L-citrulline degradation
1. L-ornithine carbamoyltransferase;ornithine carbamoyltransferase, catabolic (ORNCARBAMTRANSFER-RXN), EC 2.1.3.3
   carbamoyl phosphate + L-ornithine ⇌ L-citrulline + H+ + phosphate  (system)
   Genes: WP_062861869.1

sedoheptulose bisphosphate bypass
1. sedoheptulose-1,7-bisphosphate aldolase;sedoheptulose bisphosphate aldolase (SEDOBISALDOL-RXN)
   glycerone phosphate + D-erythrose 4-phosphate ⇌ D-sedoheptulose 1,7-bisphosphate  (system)
   Genes: WP_062862557.1

creatinine degradation II
1. sarcosine oxidase (SARCOX-RXN), EC 1.5.3.1
   oxygen + sarcosine + H2O → formaldehyde + glycine + hydrogen peroxide  (system)
   Genes: WP_025777259.1 or WP_062860493.1 or WP_062860494.1 or WP_082819217.1
2. sarcosine dehydrogenase (SARCOSINE-DEHYDROGENASE-RXN), EC 1.5.8.3
   ETF-Oxidized + H+ + sarcosine + H2O → ETF-Reduced + formaldehyde + glycine  (system)
   Genes: WP_062860667.1 or WP_062862788.1

L-cysteine biosynthesis VI (from L-methionine)
1. cystathionine gamma-synthase;cystathionine gamma-lyase;O-succinylhomoserine(thiol)-lyase (O-SUCCHOMOSERLYASE-RXN), EC 2.5.1.48
   L-cysteine + O-succinyl-L-homoserine ⇌ L-cystathionine + H+ + succinate  (system)
   Genes: WP_062862371.1 or WP_156483994.1

2'-deoxymugineic acid phytosiderophore biosynthesis
1. methionine adenosyltransferase;S-adenosylmethionine synthetase;S-adenosylmethionine synthase (S-ADENMETSYN-RXN), EC 2.5.1.6
   ATP + L-methionine + H2O → diphosphate + phosphate + S-Adenosyl-L-methionine  (system)
   Genes: WP_062861723.1

S-adenosyl-L-methionine biosynthesis
1. methionine adenosyltransferase;S-adenosylmethionine synthetase;S-adenosylmethionine synthase (S-ADENMETSYN-RXN), EC 2.5.1.6
   ATP + L-methionine + H2O → diphosphate + phosphate + S-Adenosyl-L-methionine  (system)
   Genes: WP_062861723.1

ethylene biosynthesis I (plants)
1. methionine adenosyltransferase;S-adenosylmethionine synthetase;S-adenosylmethionine synthase (S-ADENMETSYN-RXN), EC 2.5.1.6
   ATP + L-methionine + H2O → diphosphate + phosphate + S-Adenosyl-L-methionine  (system)
   Genes: WP_062861723.1

beta-dihydromenaquinone-9 biosynthesis
1. menaquinone-9 beta-reductase (RXN-16868), EC 1.3.99.38
   menaquinone-9 + A(H2) → an oxidized electron carrier + beta-dihydromenaquinone-9  (system)
   Genes: WP_039206553.1

aldoxime degradation
1. nicotinamidase;nicotinamide amidase (NICOTINAMID-RXN), EC 3.5.1.19
   nicotinamide + H2O → ammonium + nicotinate  (system)
   Genes: WP_039209541.1

NAD salvage pathway II (PNC IV cycle)
1. nicotinate mononucleotide adenylyltransferase;nicotinate-mononucleotide adenylyltransferase;nicotinamide mononucleotide adenylyltransferase;nicotinate nucleotide adenylyltransferase (NICONUCADENYLYLTRAN-RXN), EC 2.7.7.18
   ATP + beta-nicotinate D-ribonucleotide + H+ → nicotinate adenine dinucleotide + diphosphate  (system)
   Genes: nadD [WP_035319614.1]
2. glutamine-dependent NAD(+) synthetase;glutamine-dependent NAD synthase;NAD synthetase (glutamine dependent);NAD+ synthetase, glutamine dependent (NAD-SYNTH-GLN-RXN), EC 6.3.5.1
   ATP + nicotinate adenine dinucleotide + L-glutamine + H2O → AMP + L-glutamate + NAD+ + diphosphate + H+  (system)
   Genes: WP_062861769.1

NAD phosphorylation and transhydrogenation
1. NAD kinase;NAD(+) kinase (NAD-KIN-RXN), EC 2.7.1.23
   ATP + NAD+ → ADP + NADP+ + H+  (system)
   Genes: WP_039208647.1

NAD/NADP-NADH/NADPH mitochondrial interconversion (yeast)
1. NAD kinase;NAD(+) kinase (NAD-KIN-RXN), EC 2.7.1.23
   ATP + NAD+ → ADP + NADP+ + H+  (system)
   Genes: WP_039208647.1

C.p.450 monoglucoside biosynthesis
1. 1-hydroxy-2-isopentenylcarotenoid 3,4-desaturase;dihydrobisanhydrobacterioruberin 3,4-desaturase (RXN-16704), EC 1.3.99.37
   an oxidized electron carrier + dihydrobisanhydrobacterioruberin → bisanhydrobacterioruberin + A(H2)  (system)
   Genes: WP_062862298.1
2. 1-hydroxy-2-isopentenylcarotenoid 3,4-desaturase;dihydroisopentenyldehydrorhodopin 3,4-desaturase (RXN-16703), EC 1.3.99.37
   an oxidized electron carrier + dihydroisopentenyldehydrorhodopin → isopentenyldehydrorhodopin + A(H2)  (system)
   Genes: WP_062862298.1

bacterioruberin biosynthesis
1. 1-hydroxy-2-isopentenylcarotenoid 3,4-desaturase;dihydrobisanhydrobacterioruberin 3,4-desaturase (RXN-16704), EC 1.3.99.37
   an oxidized electron carrier + dihydrobisanhydrobacterioruberin → bisanhydrobacterioruberin + A(H2)  (system)
   Genes: WP_062862298.1
2. 1-hydroxy-2-isopentenylcarotenoid 3,4-desaturase;dihydroisopentenyldehydrorhodopin 3,4-desaturase (RXN-16703), EC 1.3.99.37
   an oxidized electron carrier + dihydroisopentenyldehydrorhodopin → isopentenyldehydrorhodopin + A(H2)  (system)
   Genes: WP_062862298.1

peptidoglycan maturation (meso-diaminopimelate containing)
1. peptidoglycan DD-transpeptidase (RXN-16659), EC 3.4.16.4
   CPD-17927 + CPD-17931 → a nascent peptidoglycan with D,D cross-links (meso-diaminopimelate containing) + D-alanine  (system)
   Genes: WP_082819514.1
2. D-alanyl-D-alanine carboxypeptidase;peptidoglycan DD-carboxypeptidase (RXN-16649), EC 3.4.16.4
   CPD-17927 + H2O → CPD-17926 + D-alanine  (system)
   Genes: WP_082819514.1

anthranilate degradation II (aerobic)
1. 2-aminobenzoyl-CoA monooxygenase/reductase (ANTHRANILOYL-COA-MONOOXYGENASE-RXN), EC 1.14.13.40
   anthraniloyl-CoA + 2 NADH-P-OR-NOP + oxygen + 2 H+ → 2-amino-5-oxocyclohex-1-enecarboxyl-CoA + 2 NAD(P)+ + H2O  (system)
   Genes: WP_062860841.1 or WP_062861513.1

di-myo-inositol phosphate biosynthesis
1. inositol-3-phosphate synthase;inositol-1-phosphate synthase;1L-inositol 1-phosphate synthase;myo-inositol-3-monophosphate synthase (MYO-INOSITOL-1-PHOSPHATE-SYNTHASE-RXN), EC 5.5.1.4
   D-glucose-6-phosphate → 1D-myo-inositol 3-monophosphate  (system)
   Genes: WP_039207178.1

phosphatidylinositol biosynthesis I (bacteria)
1. inositol-3-phosphate synthase;inositol-1-phosphate synthase;1L-inositol 1-phosphate synthase;myo-inositol-3-monophosphate synthase (MYO-INOSITOL-1-PHOSPHATE-SYNTHASE-RXN), EC 5.5.1.4
   D-glucose-6-phosphate → 1D-myo-inositol 3-monophosphate  (system)
   Genes: WP_039207178.1

1D-myo-inositol hexakisphosphate biosynthesis IV (Dictyostelium)
1. inositol-3-phosphate synthase;inositol-1-phosphate synthase;1L-inositol 1-phosphate synthase;myo-inositol-3-monophosphate synthase (MYO-INOSITOL-1-PHOSPHATE-SYNTHASE-RXN), EC 5.5.1.4
   D-glucose-6-phosphate → 1D-myo-inositol 3-monophosphate  (system)
   Genes: WP_039207178.1

myo-inositol biosynthesis
1. inositol-3-phosphate synthase;inositol-1-phosphate synthase;1L-inositol 1-phosphate synthase;myo-inositol-3-monophosphate synthase (MYO-INOSITOL-1-PHOSPHATE-SYNTHASE-RXN), EC 5.5.1.4
   D-glucose-6-phosphate → 1D-myo-inositol 3-monophosphate  (system)
   Genes: WP_039207178.1

1D-myo-inositol hexakisphosphate biosynthesis III (Spirodela polyrrhiza)
1. inositol-3-phosphate synthase;inositol-1-phosphate synthase;1L-inositol 1-phosphate synthase;myo-inositol-3-monophosphate synthase (MYO-INOSITOL-1-PHOSPHATE-SYNTHASE-RXN), EC 5.5.1.4
   D-glucose-6-phosphate → 1D-myo-inositol 3-monophosphate  (system)
   Genes: WP_039207178.1

indole-3-acetate biosynthesis II
1. indoleacetamide hydrolase;indole-3-acetamide amidohydrolase;indole-3-acetamide amidase (RXNN-404), EC 3.5.1.4
   (indol-3-yl)acetamide + H2O → ammonium + (indol-3-yl)acetate  (system)
   Genes: WP_062860618.1
2. indole-3-pyruvate monooxygenase (RXNDQC-2), EC 1.14.13.168
   (indol-3-yl)pyruvate + NADPH + oxygen + H+ → CO2 + (indol-3-yl)acetate + NADP+ + H2O  (system)
   Genes: WP_062860868.1
   Evidence: PMID 22025724, 22025721

indole-3-acetate biosynthesis IV (bacteria)
1. indoleacetamide hydrolase;indole-3-acetamide amidohydrolase;indole-3-acetamide amidase (RXNN-404), EC 3.5.1.4
   (indol-3-yl)acetamide + H2O → ammonium + (indol-3-yl)acetate  (system)
   Genes: WP_062860618.1

indole-3-acetate biosynthesis III (bacteria)
1. indoleacetamide hydrolase;indole-3-acetamide amidohydrolase;indole-3-acetamide amidase (RXNN-404), EC 3.5.1.4
   (indol-3-yl)acetamide + H2O → ammonium + (indol-3-yl)acetate  (system)
   Genes: WP_062860618.1

protein N-glycosylation (Haloferax volcanii)
1. dolichyl phosphate mannosyltransferase (RXN-16602), EC 2.4.1.83
   omega-saturated C55 dolichol phosphate + GDP-alpha-D-mannose → beta-D-mannosyl-(C55 omega-saturated dolichyl phosphate) + GDP  (system)
   Genes: WP_082819305.1
2. dolichol phosphate glucosyltransferase (RXN-16600)
   UDP-alpha-D-glucose + omega-saturated C55 dolichol phosphate → beta-D-glucosyl-(C55 omega-saturated dolichyl phosphate) + UDP  (system)
   Genes: WP_082819420.1
   Evidence: PMID 16946469, 18596046

S-methyl-L-methionine cycle
1. homocysteine S-methyltransferase;S-methylmethionine homocysteine methyltransferase;S-methyl-L-methionine:homocysteine S-methyltransferase;S-methylmethionine:homocysteine S-methyltransferase (MMUM-RXN), EC 2.1.1.10
   S-methyl-L-methionine + L-homocysteine → 2 L-methionine + H+  (system)
   Genes: WP_062861145.1

nicotinate degradation III
1. 3-methylitaconate Delta-isomerase (METHYLITACONATE-DELTA-ISOMERASE-RXN), EC 5.3.3.6
   (R)-3-methylitaconate → dimethylmaleate  (system)
   Genes: WP_062861108.1

dimethyl sulfide biosynthesis from methionine
1. methionine gamma-lyase (METHIONINE-GAMMA-LYASE-RXN), EC 4.4.1.11
   L-methionine + H2O → 2-oxobutanoate + ammonium + methanethiol  (system)
   Genes: WP_062861617.1

methanol oxidation to carbon dioxide
1. methanol dehydrogenase;formaldehyde reductase (METHANOL-DEHYDROGENASE-RXN), EC 1.1.1.244
   methanol + NAD+ ⇌ formaldehyde + NADH + H+  (system)
   Genes: WP_062862793.1

methanol oxidation to formaldehyde II
1. methanol dehydrogenase;formaldehyde reductase (METHANOL-DEHYDROGENASE-RXN), EC 1.1.1.244
   methanol + NAD+ ⇌ formaldehyde + NADH + H+  (system)
   Genes: WP_062862793.1

3-hydroxy-L-homotyrosine biosynthesis
1. 2-(4-hydroxybenzyl)-malate synthase (RXN-16493)
   acetyl-CoA + 3-(4-hydroxyphenyl)pyruvate + H2O → CoA + 2-(4-hydroxybenzyl)-malate + H+  (system)
   Genes: WP_039208971.1
   Evidence: PMID 22998630

L-cysteine degradation III
1. 3-mercaptopyruvate sulfurtransferase;3-mercaptopyruvate:cyanide sulfurtransferase (MERCAPYSTRANS-RXN), EC 2.8.1.2
   3-mercaptopyruvate + Red-Thioredoxin → hydrogen sulfide + Ox-Thioredoxin + pyruvate  (system)
   Genes: WP_062862102.1

mannitol biosynthesis
1. phosphomannose isomerase;mannose-6-phosphate isomerase (MANNPISOM-RXN), EC 5.3.1.8
   D-mannose-6-phosphate ⇌ beta-D-fructofuranose 6-phosphate  (system)
   Genes: WP_062861415.1

1,5-anhydrofructose degradation
1. phosphomannose isomerase;mannose-6-phosphate isomerase (MANNPISOM-RXN), EC 5.3.1.8
   D-mannose-6-phosphate ⇌ beta-D-fructofuranose 6-phosphate  (system)
   Genes: WP_062861415.1

D-mannose degradation
1. phosphomannose isomerase;mannose-6-phosphate isomerase (MANNPISOM-RXN), EC 5.3.1.8
   D-mannose-6-phosphate ⇌ beta-D-fructofuranose 6-phosphate  (system)
   Genes: WP_062861415.1

mannitol degradation II
1. phosphomannose isomerase;mannose-6-phosphate isomerase (MANNPISOM-RXN), EC 5.3.1.8
   D-mannose-6-phosphate ⇌ beta-D-fructofuranose 6-phosphate  (system)
   Genes: WP_062861415.1

D-fructuronate degradation
1. D-mannonate oxidoreductase;D-mannonate dehydrogenase (MANNONOXIDOREDUCT-RXN), EC 1.1.1.57
   D-mannonate + NAD+ ⇌ (2S,3S,4S)-2,3,4,6-tetrahydroxy-5-oxohexanoate + NADH + H+  (system)
   Genes: WP_062862104.1

L-arabinose degradation IV
1. malate synthase;malate synthase G;Malate synthase G GlcB;malate synthase A (MALSYN-RXN), EC 2.3.3.9
   acetyl-CoA + glyoxylate + H2O → CoA + (S)-malate + H+  (system)
   Genes: WP_039206626.1 or WP_062860674.1 or WP_062861226.1

D-xylose degradation IV
1. malate synthase;malate synthase G;Malate synthase G GlcB;malate synthase A (MALSYN-RXN), EC 2.3.3.9
   acetyl-CoA + glyoxylate + H2O → CoA + (S)-malate + H+  (system)
   Genes: WP_039206626.1 or WP_062860674.1 or WP_062861226.1

C4 photosynthetic carbon assimilation cycle, NADP-ME type
1. malate dehydrogenase (oxaloacetate-decarboxylating) (NADP+) (MALIC-NADP-RXN), EC 1.1.1.40
   (S)-malate + NADP+ → CO2 + NADPH + pyruvate  (system)
   Genes: WP_062860813.1 or WP_062861139.1

L-lysine degradation I
1. lysine decarboxylase;L-lysine decarboxylase (LYSDECARBOX-RXN), EC 4.1.1.18
   L-lysine + H+ → cadaverine + CO2  (system)
   Genes: WP_062861592.1 or WP_062862913.1

lupanine biosynthesis
1. lysine decarboxylase;L-lysine decarboxylase (LYSDECARBOX-RXN), EC 4.1.1.18
   L-lysine + H+ → cadaverine + CO2  (system)
   Genes: WP_062861592.1 or WP_062862913.1

aminopropylcadaverine biosynthesis
1. lysine decarboxylase;L-lysine decarboxylase (LYSDECARBOX-RXN), EC 4.1.1.18
   L-lysine + H+ → cadaverine + CO2  (system)
   Genes: WP_062861592.1 or WP_062862913.1